ATP-driven transport in an organism or community that the file does not name
Subsystem of SRR9220682.asm1 (Gibbons-Lab/2021_microbiome_course_data), a genome-scale metabolic model of an organism or community that the file does not name. It holds 12 reactions and 18 genes.
The model file names no subsystems; reactions are grouped by the subsystem or pathway that their identifiers have in BiGG, VMH, KEGG or MetaCyc, so a group may be only a fragment of its pathway.

1. L-arginine transport via ABC system (ARGabc), EC 3.6.3.21
   L-Arginine [extracellular space] + ATP [cytosol] + H2O [cytosol] -> ADP [cytosol] + L-Arginine [cytosol] + H+ [cytosol] + Phosphate [cytosol]
   Genes: k141_12_48 or k141_45_38 or k141_68_228 or k141_68_229 or (k141_45_37 and k141_45_38) or (k141_12_47 and k141_12_48 and k141_12_49)

2. L-asparagine transport via ABC system (ASNabc)
   L-Asparagine [extracellular space] + ATP [cytosol] + H2O [cytosol] -> ADP [cytosol] + L-Asparagine [cytosol] + H+ [cytosol] + Phosphate [cytosol]
   Genes: k141_12_48 or k141_45_38 or k141_68_228 or k141_68_229

3. Glycine transport via ABC system (GLYabc)
   ATP [cytosol] + Glycine [extracellular space] + H2O [cytosol] -> ADP [cytosol] + Glycine [cytosol] + H+ [cytosol] + Phosphate [cytosol]
   Genes: k141_12_48 or k141_45_38 or k141_68_228 or k141_68_229

4. L-lysine transport via ABC system (LYSabc), EC 3.6.3.21
   ATP [cytosol] + H2O [cytosol] + L-Lysine [extracellular space] -> ADP [cytosol] + H+ [cytosol] + L-Lysine [cytosol] + Phosphate [cytosol]
   Genes: k141_12_48 or k141_45_38 or k141_68_228 or k141_68_229

5. NAabc
   ATP [cytosol] + H2O [cytosol] + Sodium [extracellular space] -> ADP [cytosol] + H+ [cytosol] + Sodium [cytosol] + Phosphate [cytosol]
   Genes: k141_23_6 or k141_68_141 or k141_99_87

6. NO3abc
   ATP [cytosol] + H2O [cytosol] + Nitrate [extracellular space] -> ADP [cytosol] + H+ [cytosol] + Nitrate [cytosol] + Phosphate [cytosol]
   Genes: k141_112_43 or k141_112_44

7. PHEabc
   ATP [cytosol] + H2O [cytosol] + L-Phenylalanine [extracellular space] -> ADP [cytosol] + H+ [cytosol] + L-Phenylalanine [cytosol] + Phosphate [cytosol]
   Genes: k141_12_48 or k141_45_38 or k141_68_228 or k141_68_229

8. Raffinose transport via ABC system (import) (RAFFabc)
   ATP [cytosol] + H2O [cytosol] + Raffinose [extracellular space] -> ADP [cytosol] + H+ [cytosol] + Phosphate [cytosol] + Raffinose [cytosol]
   Genes: k141_23_89 and k141_86_25

9. L-serine transport via ABC system (SERabc)
   ATP [cytosol] + H2O [cytosol] + L-Serine [extracellular space] -> ADP [cytosol] + H+ [cytosol] + Phosphate [cytosol] + L-Serine [cytosol]
   Genes: k141_12_48 or k141_45_38 or k141_68_228 or k141_68_229

10. L-threonine transport via ABC system (THRabc)
   ATP [cytosol] + H2O [cytosol] + L-Threonine [extracellular space] -> ADP [cytosol] + H+ [cytosol] + Phosphate [cytosol] + L-Threonine [cytosol]
   Genes: k141_12_48 or k141_45_38 or k141_68_228 or k141_68_229 or (k141_12_100 and k141_12_101 and k141_12_102 and k141_12_99)

11. TRPabc
   ATP [cytosol] + H2O [cytosol] + L-Tryptophan [extracellular space] -> ADP [cytosol] + H+ [cytosol] + Phosphate [cytosol] + L-Tryptophan [cytosol]
   Genes: k141_12_48 or k141_45_38 or k141_68_228 or k141_68_229

12. TYRabc
   ATP [cytosol] + H2O [cytosol] + L-Tyrosine [extracellular space] -> ADP [cytosol] + H+ [cytosol] + Phosphate [cytosol] + L-Tyrosine [cytosol]
   Genes: k141_12_48 or k141_45_38 or k141_68_228 or k141_68_229

Genes: k141_12_48, k141_45_38, k141_68_228, k141_68_229, k141_45_37, k141_12_47, k141_12_49, k141_23_6, k141_68_141, k141_99_87, k141_112_43, k141_112_44, k141_23_89, k141_86_25, k141_12_100, k141_12_101, k141_12_102, k141_12_99